AGORA2 Streptococcus agalactiae 2603V R: Aminosugar metabolism
Organism: Streptococcus agalactiae 2603V R
19 reactions and 25 genes.

1. Hexosaminidase, EC 3.2.1.52
   N,N-diacetylchitobiose + H2O ⇌ 2 N-acetyl-D-glucosamine  (cytosol)
   Genes: SAG0705
   MetaNetX MNXR5635

2. N-Acetylglucosamine Kinase, EC 2.7.1.59
   N-acetyl-D-glucosamine + ATP → N-acetyl-D-glucosamine 6-phosphate(2-) + ADP + H+  (cytosol)
   Rhea 17420; KEGG R01201; MetaNetX MNXR95249

3. Phosphoacetylglucosamine Mutase, EC 5.4.2.3
   N-acetyl-D-glucosamine 6-phosphate(2-) ⇌ N-Acetyl-D-glucosamine 1-phosphate  (cytosol)
   Genes: NP_688191.1 or NP_689055.1 or SAG1182 or SAG2069
   MetaNetX MNXR95250

4. UDP-N-Acetylglucosamine Diphosphorylase, EC 2.7.7.23
   N-Acetyl-D-glucosamine 1-phosphate + H+ + UTP → Diphosphate + UDP-N-acetyl-alpha-D-glucosamine(2-)  (cytosol)
   Genes: 208435.3.1547_5_4.peg
   MetaNetX MNXR105033

5. UDP-N-acetylglucosamine 2-epimerase, EC 5.1.3.14
   UDP-N-acetyl-alpha-D-glucosamine(2-) ⇌ UDP-N-acetyl-D-mannosamine  (cytosol)
   Genes: SAG1160
   MetaNetX MNXR55976

6. beta-1,4-N-acetylmannosaminyltransferase, EC 2.4.1.187
   UDP-N-acetyl-D-mannosamine + Undecaprenyl diphospho N-acetyl-glucosamine ⇌ N-Acetyl-beta-D-mannosaminyl-1,4-N-acetyl-D- glucosaminyldiphosphoundecaprenol + H+ + UDP  (cytosol)
   MetaNetX MNXR71097

7. UDP-N-acetyl-D-glucosamine 2-epimerase (Hydrolysis), EC 3.2.1.183, 5.1.3.14, 5.1.3.7
   H2O + UDP-N-acetyl-alpha-D-glucosamine(2-) ⇌ N-acetyl-D-mannosamine + H+ + UDP  (cytosol)
   Genes: SAG1160
   KEGG R00414; MetaNetX MNXR105025

8. N-acetylneuraminate synthase, EC 2.5.1.56, 4.1.3.19
   N-acetyl-D-mannosamine + H2O + Phosphoenolpyruvate → N-acetylneuraminate + phosphate  (cytosol)
   Genes: SAG1161
   MetaNetX MNXR26433

9. N-Acetylneuraminate lyase, EC 4.1.3.3
   N-acetylneuraminate → N-acetyl-D-mannosamine + Pyruvate  (cytosol)
   Genes: (SAG0039 or NP_687075.1) or (SAG0039 or NP_687075.1)
   Rhea 23299; KEGG R01811; MetaNetX MNXR95296

10. N-Acetyl-D-Mannosamine Kinase, EC 2.7.1.60
   N-acetyl-D-mannosamine + ATP → N-acetyl-D-mannosamine 6-phosphate(2-) + ADP + H+  (cytosol)
   Genes: SAG0040
   Rhea 25256; KEGG R02705; MetaNetX MNXR95805

11. N-acetylmannosamine 6-phosphate epimerase, EC 5.1.3.9
   N-acetyl-D-mannosamine 6-phosphate(2-) ⇌ N-acetyl-D-glucosamine 6-phosphate(2-)  (cytosol)
   Genes: NP_687069.1 or SAG0033
   MetaNetX MNXR81674

12. N-Acetylglucosamine-6-Phosphate Deacetylase, EC 3.5.1.25
   N-acetyl-D-glucosamine 6-phosphate(2-) + H2O → Acetate + D-Glucosamine 6-phosphate  (cytosol)
   Genes: SAG0266 or NP_687301.1
   Rhea 22939; KEGG R02059; MetaNetX MNXR95528

13. Glucosamine-6-Phosphate Deaminase, EC 3.5.99.6
   D-Glucosamine 6-phosphate + H2O → D-Fructose 6-phosphate + Ammonium  (cytosol)
   Genes: SAG0799
   Rhea 12175; KEGG R00765; MetaNetX MNXR99905

14. Glutamine-Fructose-6-Phosphate Transaminase, EC 2.6.1.16
   D-Fructose 6-phosphate + L-glutamine → D-Glucosamine 6-phosphate + L-glutamate  (cytosol)
   Genes: 208435.3.949.peg
   MetaNetX MNXR100107

15. CMP Sialic Acid Synthase, EC 2.7.7.43
   N-acetylneuraminate + CTP → CMP-N-acetyl-beta-neuraminate(2-) + Diphosphate  (cytosol)
   Genes: SAG1158
   MetaNetX MNXR68555

16. UDP-N-Acetylglucosamine 4-Epimerase, EC 5.1.3.7
   UDP-N-acetyl-alpha-D-glucosamine(2-) ⇌ UDP-N-acetyl-D-galactosamine(2-)  (cytosol)
   Genes: NP_688912.1 or SAG1923
   MetaNetX MNXR55978

17. UDP-N-acetylglucosamine 1-carboxyvinyltransferase (EC 2.5.1.7)
   Phosphoenolpyruvate + UDP-N-acetyl-alpha-D-glucosamine(2-) ⇌ phosphate + UDP-N-acetyl-3-O-(1-carboxyvinyl)-D-glucosamine  (cytosol)
   Genes: NP_687880.1 or NP_687858.1 or SAG0866 or SAG0843
   MetaNetX MNXR55980

18. UDPglucosamine 4-epimerase
   UDP-glucosamine ⇌ UDP-galactosamine  (cytosol)
   Genes: NP_688912.1 or SAG1923

19. Galactosamine-6-phosphate deaminase
   D-galactosamine-6-phosphate + H2O → Ammonium + D-Tagatose 6-phosphate  (cytosol)
   Genes: NP_687716.1